One subsystem of Gut microbiome atlas model msp_0308, a genome-scale metabolic model of [Clostridium] saccharolyticum 2 (metagenomic species pangenome msp_0308): 12 reactions.
The model file names no subsystems; reactions are grouped by the subsystem or pathway that their identifiers have in BiGG, VMH, KEGG or MetaCyc, so a group may be only a fragment of its pathway.

reaction | equation | compartment | EC | gene rule | PMID
2,5-dioxopentanoate:NADP+ 5-oxidoreductase | H2O + NADP + 2,5-Dioxopentanoate => NADPH + 2-Oxoglutarate + 2 H+ | cytosol | 1.2.1.26 | - | -
UDPglucose:NAD+ oxidoreductase | H2O + 2 NAD + UDP-glucose => 2 NADH + 3 H+ + UDPglucuronate | cytosol | 1.1.1.22 | - | -
D-xylose:NADP+ 1-oxidoreductase | NADP + Xylose <=> NADPH + H+ + D-Xylonolactone | cytosol | 1.1.1.179 | - | -
ATP:D-ribulose 5-phosphotransferase | ATP + D-Ribulose => ADP + D-Ribulose5-phosphate | cytosol | 2.7.1.16, 2.7.1.47 | - | -
2-Dehydro-3-deoxy-D-gluconate:NAD+ 5-oxidoreductase | NADH + H+ + 2,5-Diketo-3-deoxy-D-gluconate => NAD + 2-keto-3-deoxygluconate | cytosol | 1.1.1.125, 1.1.1.127 | - | -
ATP:D-xylulose 5-phosphotransferase | ATP + D-Lyxulose => ADP + D-Xylulose5-phosphate | cytosol | 2.7.1.17 | - | -
L-ribulose-5-phosphate 4-epimerase | L-ribulose-5-phosphate <=> D-Xylulose5-phosphate | cytosol | 5.1.3.4 | - | -
L-Arabinose ketol-isomerase | L-Arabinose <=> L-Ribulose | cytosol | 5.3.1.4 | - | -
ATP:L-ribulose 5-phosphotransferase | ATP + L-Ribulose => ADP + L-ribulose-5-phosphate | cytosol | 2.7.1.16 | - | -
D-Lyxose ketol-isomerase | D-Lyxulose <=> D-Lyxose | cytosol | 5.3.1.15 | - | -
ATP:L-rhamnulose 1-phosphotransferase | ATP + L-Lyxulose <=> ADP + L-Xylulose 1-phosphate | cytosol | 2.7.1.5 | - | -
rxn05122 | H2O + Digalacturonate => 2 D-Galacturonate | cytosol | 3.2.1.67 | - | -

Subsystem: Pentose and glucuronate interconversions